AGORA2 Streptococcus mutans 14D: Glyoxylate and dicarboxylate metabolism
Organism: Streptococcus mutans 14D
3 reactions and 5 genes.

- CO2 + glycolaldehyde => H+ + 3-hydroxypyruvate in the cytosol. Glycoaldehyde:CO2 ligase (EC 4.1.1.40), encoded by WP_002287474.1 or SMU92_RS03245.
- ATP + D-glycerate => D-Glycerate 2-phosphate + ADP + H+ in the cytosol. Glycerate Kinase (EC 2.7.1.165, 2.7.1.31), encoded by SMU92_RS05840.
- 2-phosphonatoglycolate(3-) + H2O => glycolate + phosphate in the cytosol. Phosphoglycolate Phosphatase (EC 3.1.3.18), encoded by SMU92_RS03390 or WP_002277704.1.

Genes: WP_002287474.1, SMU92_RS03245, SMU92_RS05840, SMU92_RS03390, WP_002277704.1